Primary amine metabolism in Escherichia coli 10 0869
Subsystem of AGORA2 Escherichia coli 10 0869, a genome-scale metabolic model of Escherichia coli 10 0869, version 2.01. It holds 3 reactions and 4 genes.

1. Octopamine hydro-lyase (deaminating) (OPMNHL)
   p-Hydroxyphenylethanolamine <=> (4-hydroxyphenyl)acetaldehyde + Ammonium  (cytosol)
   Genes: BC20_RS11010 or WP_000174589.1

2. NADH:trimethylamine-N-oxide oxidoreductase, irreversible (FTMAORi)
   FAD + H2O + trimethylamine => FADH2 + H+ + Trimethylamine N-oxide  (cytosol)
   Genes: BC20_RS13515 or BC20_RS19215

3. NADH:trimethylamine-N-oxide oxidorductase, irreversible (NTMAORi)
   2 H+ + NADH + Trimethylamine N-oxide => H2O + NAD+ + trimethylamine  (cytosol)
   Genes: BC20_RS13515 or BC20_RS19215